AGORA2 Streptococcus pneumoniae GA17545: Valine, leucine, and isoleucine metabolism
Organism: Streptococcus pneumoniae GA17545
22 reactions and 12 genes.

1. dihydroxy-acid dehydratase (2,3-dihydroxy-3-methylbutanoate) (DHAD1), EC 4.2.1.9
   (R)-2,3-Dihydroxy-3-methylbutanoate → 3-methyl-2-oxobutanoate + H2O  (cytosol)
   Genes: 886289.3.2075.peg
   MetaNetX MNXR68691

2. 3-methyl-2-oxobutanoate synthase (3MOBS), EC 2.3.3.13, 4.1.3.12
   3-Carboxy-3-hydroxy-4-methylpentanoate + CoA + H+ ⇌ 3-methyl-2-oxobutanoate + Acetyl-CoA + H2O  (cytosol)
   Genes: 886289.3.1214.peg or 886289.3.1215.peg
   MetaNetX MNXR3135

3. Valine Transaminase (VALTA), EC 2.6.1.42, 2.6.1.6
   2-Oxoglutarate + L-valine ⇌ 3-methyl-2-oxobutanoate + L-glutamate  (cytosol)
   Genes: 886289.3.819_18.peg
   KEGG R01214; MetaNetX MNXR96230

4. Isoleucine Transaminase (ILETA), EC 2.6.1.42
   2-Oxoglutarate + L-isoleucine ⇌ 3-methyl-2-oxopentanoate + L-glutamate  (cytosol)
   Genes: 886289.3.819_18.peg
   Rhea 24804; KEGG R02199; MetaNetX MNXR96228

5. 2-oxoisovalerate dehydrogenase (acylating; 3-methyl-2-oxopentanoate) (OIVD3), EC 1.2.1.25
   3-methyl-2-oxopentanoate + CoA + NAD+ → 2-methylbutanoyl-CoA(4-) + CO2 + NADH  (cytosol)
   MetaNetX MNXR79602

6. Leucine Transaminase (LEUTA), EC 2.6.1.42, 2.6.1.6, 2.6.1.67
   2-Oxoglutarate + L-leucine ⇌ 4-methyl-2-oxopentanoate + L-glutamate  (cytosol)
   Genes: 886289.3.819_18.peg
   Rhea 18324; KEGG R01090; MetaNetX MNXR96229

7. 2-oxoisovalerate dehydrogenase (acylating; 4-methyl-2-oxopentaoate) (OIVD1r), EC 1.2.1.25
   4-methyl-2-oxopentanoate + CoA + NAD+ ⇌ CO2 + Isovaleryl-CoA + NADH  (cytosol)
   MetaNetX MNXR3955

8. (2R,3S)-3-methylmalate:NAD+ oxidoreductase (IPMD2)
   D-erythro-3-Methylmalate + NAD+ → 2-Oxobutanoate + CO2 + NADH  (cytosol)
   Genes: 886289.3.1213.peg

9. (S)-2-Aceto-2-hydroxybutanoate pyruvate-lyase (carboxylating) (ACHBPL), EC 2.2.1.6
   2-Oxobutanoate + Hydroxy ethyl Thiamin diphosphate ⇌ (S)-2-Aceto-2-hydroxybutanoate + Thiamine diphosphate  (cytosol)
   Genes: 886289.3.424_6.peg or 886289.3.425_7.peg
   MetaNetX MNXR79679

10. (S)-2-Aceto-2-hydroxybutanoate isomerase (2AHBUTI), EC 1.1.1.86, 5.4.99.3
   (S)-2-Aceto-2-hydroxybutanoate ⇌ (R)-3-Hydroxy-3-methyl-2-oxopentanoate  (cytosol)
   Genes: CN08_RS05180
   MetaNetX MNXR76597

11. (R)-2,3-Dihydroxy-3-methylpentanoate:NADP+ oxidoreductase (23DHMPO), EC 1.1.1.86
   (R)-2,3-Dihydroxy-3-methylpentanoate + NADP+ ⇌ (R)-3-Hydroxy-3-methyl-2-oxopentanoate + H+ + NADPH  (cytosol)
   Genes: CN08_RS05180
   MetaNetX MNXR83171

12. ketol-acid reductoisomerase (2-Acetolactate) (KARA2), EC 1.1.1.86
   (S)-2-Aceto-2-hydroxybutanoate + H+ + NADPH ⇌ (R)-2,3-Dihydroxy-3-methylpentanoate + NADP+  (cytosol)
   Genes: 886289.3.426.peg

13. Dihydroxy-acid dehydratase (2,3-dihydroxy-3-methylpentanoate) (DHAD2), EC 4.2.1.9
   (R)-2,3-Dihydroxy-3-methylpentanoate → 3-methyl-2-oxopentanoate + H2O  (cytosol)
   Genes: 886289.3.2075.peg
   MetaNetX MNXR79704

14. pyruvatethiamin diphosphate acetaldehydetransferase (ACLS_a), EC 2.2.1.6
   H+ + Pyruvate + Thiamine diphosphate → CO2 + Hydroxy ethyl Thiamin diphosphate  (cytosol)
   Genes: CN08_RS05175 and CN08_RS05170
   MetaNetX MNXR73600

15. 2-Acetolactate pyruvate-lyase (carboxylating) (ACLS_b), EC 2.2.1.6
   (S)-2-Acetolactate + Thiamine diphosphate ⇌ Hydroxy ethyl Thiamin diphosphate + Pyruvate  (cytosol)
   Genes: 886289.3.424_6.peg or 886289.3.425_7.peg
   MetaNetX MNXR70454

16. 3-isopropylmalate dehydrogenase (EC 1.1.1.85) (IPMDr)
   3-Carboxy-2-hydroxy-4-methylpentanoate + NAD+ ⇌ 3-Carboxy-4-methyl-2-oxopentanoate + H+ + NADH  (cytosol)
   Genes: 886289.3.1213.peg
   MetaNetX MNXR3132

17. 2-Oxo-4-methyl-3-carboxypentanoate decarboxylation (OMCDC), EC 1.1.1.85
   3-Carboxy-4-methyl-2-oxopentanoate + H+ → 4-methyl-2-oxopentanoate + CO2  (cytosol)
   MetaNetX MNXR3962

18. 3-isopropylmalate dehydratase (IPPMIa), EC 4.2.1.33
   3-Carboxy-2-hydroxy-4-methylpentanoate ⇌ 2-Isopropylmaleate + H2O  (cytosol)
   Genes: 886289.3.1211_16.peg
   MetaNetX MNXR3134

19. 2-isopropylmalate hydratase (IPPMIb), EC 4.2.1.33
   2-Isopropylmaleate + H2O ⇌ 3-Carboxy-3-hydroxy-4-methylpentanoate  (cytosol)
   Genes: 886289.3.1211_16.peg
   MetaNetX MNXR3133

20. ketol-acid reductoisomerase (2,3-dihydroxy-3-methylbutanoate) (KARA1), EC 1.1.1.86
   (R)-2,3-Dihydroxy-3-methylbutanoate + NADP+ ⇌ (S)-2-Acetolactate + H+ + NADPH  (cytosol)
   Genes: 886289.3.426.peg
   MetaNetX MNXR69294

21. (S)-2-Acetolactate isomerase (ALACI), EC 5.4.99.3, 1.1.1.86
   (S)-2-Acetolactate ⇌ 2-Oxo-3-hydroxyisovalerate  (cytosol)
   Genes: 886289.3.426.peg
   MetaNetX MNXR74397

22. ketol-acid reductoisomerase (2,3-dihydroxy-3-methylbutanoate) (KARA3), EC 1.1.1.86
   (R)-2,3-Dihydroxy-3-methylbutanoate + NADP+ ⇌ 2-Oxo-3-hydroxyisovalerate + H+ + NADPH  (cytosol)
   Genes: 886289.3.426.peg
   MetaNetX MNXR74267

Genes: CN08_RS05180, 886289.3.1214.peg, 886289.3.1215.peg, 886289.3.424_6.peg, 886289.3.425_7.peg, CN08_RS05175, CN08_RS05170, 886289.3.426.peg, 886289.3.2075.peg, 886289.3.819_18.peg, 886289.3.1213.peg, 886289.3.1211_16.peg